Organism: Bos taurus
Category: Metabolite Pathway / Metabolic
Propagated by homology from SMP0034190

## Description
A triglyceride (TG, triacylglycerol, TAG, or triacylglyceride) is an ester derived from glycerol and three fatty acids. Triglycerides are the main constituents of body fat in humans and other animals, as well as vegetable fat. They are also present in the blood to enable the bidirectional transference of adipose fat and blood glucose from the liver, and are a major component of human skin oils. (Wikipedia) De novo biosynthesis of triglycerides is also known as the phosphatidic acid pathway, and it is mainly associated with the liver and adipose tissue. All membrane-localized enzymes are coloured dark green in the image. First, dihydroxyacetone phosphate (or glycerone phosphate) from glycolysis is used by the cytosolic enzyme glycerol-3-phosphate dehydrogenase [NAD(+)] to synthesize sn-glycerol 3-phosphate. Second, the mitochondrial outer membrane enzyme glycerol-3-phosphate acyltransferase esterifies an acyl-group to the sn-1 position of sn-glycerol 3-phosphate to form 1-acyl-sn-glycerol 3-phosphate (lysophosphatidic acid or LPA). The next three steps are localized to the endoplasmic reticulum membrane. The enzyme 1-acyl-sn-glycerol-3-phosphate acyltransferase converts LPA into phosphatidic acid (1,2-diacyl-sn-glycerol 3-phosphate) by esterifying an acyl-group to the sn-2 position of the glycerol backbone. Next, magnesium-dependent phosphatidate phosphatase catalyzes the conversion of phosphatidic acid into diacylglycerol. Last, the enzyme diacylglycerol O-acyltransferase synthesizes triacylglycerol from diacylglycerol and a fatty acyl-CoA.

## Reactions among these elements
1. Dihydroxyacetone phosphate + NADH => Glycerol 3-phosphate + NAD; enzyme: Glycerol-3-phosphate dehydrogenase [NAD(+)], cytoplasmic (GPD1)
2. Eicosanoyl-CoA + Glycerol 3-phosphate => Coenzyme A + LysoPA(20:0/0:0); enzyme: Glycerol-3-phosphate acyltransferase (GNPAT)
3. LysoPA(20:0/0:0) + Isohexadecanoyl-CoA => Coenzyme A + PA(20:0/i-16:0); enzyme: 1-Acyl-sn-glycerol-3-phosphate acyltransferase (AGPAT1)
4. PA(20:0/i-16:0) + Water => DG(20:0/i-16:0/0:0) + Phosphate; enzyme: Phosphatidate phosphatase
5. DG(20:0/i-16:0/0:0) + Pentadecanoyl-CoA => TG(20:0/i-16:0/15:0) + Coenzyme A; enzyme: Diacylglycerol O-acyltransferase

## Proteins
Glycerol-3-phosphate dehydrogenase [NAD(+)], cytoplasmic (GPD1, Q5EA88)

## Metabolites
Coenzyme A; DG(20:0/i-16:0/0:0); Dihydroxyacetone phosphate; Eicosanoyl-CoA; Glycerol 3-phosphate; Hydrogen Ion; Isohexadecanoyl-CoA; LysoPA(20:0/0:0); NAD; NADH; PA(20:0/i-16:0); Pentadecanoyl-CoA; Phosphate; TG(20:0/i-16:0/15:0); Water

## References
PMID 16305752, PMID 16276094, PMID 11860120, PMID 19393038, PMID 11827942, PMID 12077321

Pathway: De Novo Triacylglycerol Biosynthesis TG(20:0/i-16:0/15:0) (SMP0159903)